Fatty acid biosynthesis in Bacteroides fluxus YIT 12057
Subsystem of 763034.3 (emmamglass/ProbioticsAndWomensHealth), a genome-scale metabolic model of Bacteroides fluxus YIT 12057. It holds 42 reactions and 21 genes.
The model file names no subsystems; reactions are grouped by the subsystem or pathway that their identifiers have in BiGG, VMH, KEGG or MetaCyc, so a group may be only a fragment of its pathway.
Gene identifiers with a prefix, such as mare:EJ994_05395, appear to be sequence matches in KEGG and can belong to other species.

1. (3R)-3-Hydroxypalmitoyl-[acyl-carrier-protein]:NADP+ oxidoreductase (rxn31257_c), EC 1.1.1.100, 2.3.1.85, 2.3.1.86
   NADP + R-3-hydroxypalmitoyl-acyl-carrierprotein- + 2 H+ <-> NADPH + 3-oxohexadecanoyl-acp  (cytosol)
   Genes: mare:EJ994_05395 or bun:Bun01g_12090 or parc:CI960_01305 or marr:BKP56_05530 or hhy:Halhy_1942 or elt:FGE20_07065

2. 3-oxoacyl-[acyl-carrier-protein] synthase (rxn31276_c), EC 2.3.1.179, 2.3.1.180, 2.3.1.41
   Myristoyl-ACP + Malonyl-acyl-carrierprotein- <-> CO2 + 3-oxohexadecanoyl-acp + ACP  (cytosol)
   Genes: bun:Bun01g_09700

3. Fatty-Acyl-Acp Hydrolase (N-C8:0) (rxn34727_c), EC 3.1.2.-, 3.1.2.14
   Octanoyl-ACP + H2O <-> octanoate + ACP + H+  (cytosol)
   Genes: bun:Bun01g_37750

4. Fatty-Acyl-Acp Hydrolase (N-C10:0) (rxn34719_c), EC 3.1.2.-, 3.1.2.14
   Decanoyl-ACP + H2O <-> Decanoate + H+ + ACP  (cytosol)
   Genes: bun:Bun01g_37750

5. 3.1.2.21-RXN (rxn37968_c), EC 3.1.2.14
   Dodecanoyl-ACP + H2O <-> ddca + H+ + ACP  (cytosol)
   Genes: bun:Bun01g_37750

6. FabD (rxn30156_c), EC 2.3.1.39, 2.3.1.85, 2.3.1.86
   H+ + Malonyl-CoA + ACP <-> Malonyl-acyl-carrierprotein- + CoA  (cytosol)
   Genes: bun:Bun01g_27360

7. 3-oxo-hexanoyl-[acyl-carrier protein] synthase (rxn38482_c), EC 2.3.1.179, 2.3.1.180, 2.3.1.41
   Butyryl-ACP + Malonyl-acyl-carrierprotein- <-> CO2 + 3-Oxohexanoyl-[acp] + ACP  (cytosol)
   Genes: bun:Bun01g_09700

8. 3-Hydroxyhexanoyl-[Acyl-Carrier Protein] Reductase (rxn38484_c), EC 1.1.1.100, 2.3.1.85, 2.3.1.86
   D-3-Hydroxyhexanoyl-[acp] + NADP <-> 3-Oxohexanoyl-[acp] + NADPH  (cytosol)
   Genes: mare:EJ994_05395 or bun:Bun01g_12090 or parc:CI960_01305 or marr:BKP56_05530 or hhy:Halhy_1942 or elt:FGE20_07065

9. 3-oxo-decanoyl-[acyl-carrier protein] synthase (rxn38486_c), EC 2.3.1.179, 2.3.1.180, 2.3.1.41
   Octanoyl-ACP + Malonyl-acyl-carrierprotein- <-> CO2 + 3-oxodecanoyl-acp + ACP  (cytosol)
   Genes: bun:Bun01g_09700

10. (3R)-3-Hydroxydecanoyl-[acyl-carrier-protein]:NADP+ oxidoreductase (rxn31255_c), EC 1.1.1.100, 2.3.1.85, 2.3.1.86
   (R)-3-Hydroxydecanoyl-[acyl-carrier protein] + NADP <-> 3-oxodecanoyl-acp + NADPH + H+  (cytosol)
   Genes: mare:EJ994_05395 or bun:Bun01g_12090 or parc:CI960_01305 or marr:BKP56_05530 or hhy:Halhy_1942 or elt:FGE20_07065

11. Beta-Ketoacyl-Acp Synthetase (rxn38490_c), EC 2.3.1.179, 2.3.1.180, 2.3.1.41
   Dodecanoyl-ACP + Malonyl-acyl-carrierprotein- <-> CO2 + 3-oxotetradecanoyl-acp + ACP  (cytosol)
   Genes: bun:Bun01g_09700

12. 3-Oxo-Meristoyl-[Acyl-Carrier Protein] Reductase (rxn38492_c), EC 1.1.1.100, 2.3.1.85, 2.3.1.86
   HMA + NADP <-> 3-oxotetradecanoyl-acp + NADPH  (cytosol)
   Genes: mare:EJ994_05395 or bun:Bun01g_12090 or parc:CI960_01305 or marr:BKP56_05530 or hhy:Halhy_1942 or elt:FGE20_07065

13. 3-oxo-octanoyl-[acyl-carrier protein] synthase (rxn38485_c), EC 2.3.1.179, 2.3.1.180, 2.3.1.41
   H+ + Hexanoyl-ACP + Malonyl-acyl-carrierprotein- <-> CO2 + 3-oxooctanoyl-acp + ACP  (cytosol)
   Genes: bun:Bun01g_09700

14. (3R)-3-Hydroxyoctanoyl-[acyl-carrier-protein]:NADP+ oxidoreductase (rxn31256_c), EC 1.1.1.100, 2.3.1.85, 2.3.1.86
   (R)-3-Hydroxyoctanoyl-[acyl-carrier protein] + NADP <-> 3-oxooctanoyl-acp + NADPH + H+  (cytosol)
   Genes: mare:EJ994_05395 or bun:Bun01g_12090 or parc:CI960_01305 or marr:BKP56_05530 or hhy:Halhy_1942 or elt:FGE20_07065

15. Acetoacetyl-[Acyl-Carrier Protein] Synthase (rxn37965_c), EC 2.3.1.179, 2.3.1.180, 2.3.1.41
   Acetyl-ACP + Malonyl-acyl-carrierprotein- <-> CO2 + Acetoacetyl-ACP + ACP  (cytosol)
   Genes: bun:Bun01g_09700

16. (3R)-3-Hydroxybutanoyl-[acyl-carrier protein]:NADP+ oxidoreductase (rxn31254_c), EC 1.1.1.100, 2.3.1.85, 2.3.1.86
   (R)-3-Hydroxybutanoyl-[acyl-carrier protein] + NADP <-> Acetoacetyl-ACP + NADPH  (cytosol)
   Genes: mare:EJ994_05395 or bun:Bun01g_12090 or parc:CI960_01305 or marr:BKP56_05530 or hhy:Halhy_1942 or elt:FGE20_07065

17. 3-oxo-dodecanoyl-[acyl-carrier protein] synthase (rxn38487_c), EC 2.3.1.179, 2.3.1.180, 2.3.1.41
   Decanoyl-ACP + Malonyl-acyl-carrierprotein- <-> CO2 + 3-oxododecanoyl-acp + ACP  (cytosol)
   Genes: bun:Bun01g_09700

18. 3-Oxo-Dodecanoyl-[Acyl-Carrier Protein] Reductase (rxn38489_c), EC 1.1.1.100, 2.3.1.85, 2.3.1.86
   D-3-Hydroxydodecanoyl-[acp] + NADP <-> 3-oxododecanoyl-acp + NADPH  (cytosol)
   Genes: mare:EJ994_05395 or bun:Bun01g_12090 or parc:CI960_01305 or marr:BKP56_05530 or hhy:Halhy_1942 or elt:FGE20_07065

19. 3-Oxoacyl-[Acyl-Carrier-Protein] Synthase Homolog (rxn30096_c), EC 2.3.1.-, 2.3.1.179, 2.3.1.41
   H+ + hexadecanoyl-acp + Malonyl-acyl-carrierprotein- <-> 3-Oxostearoyl-[acp] + CO2 + ACP  (cytosol)
   Genes: bun:Bun01g_09700

20. Acyl-Coenzyme A Ligase (rxn37337_c), EC 6.2.1.3
   Palmitate + ATP + CoA -> Palmitoyl-CoA + PPi + AMP + H+  (cytosol)
   Genes: parc:CI960_01310 or bun:Bun01g_23340 or bli:BL01325 or bun:Bun01g_00100 or cdy:F3K33_18190 or bhl:Bache_2173 or bhl:Bache_0451

21. C-acyltransferase(decarboxylating, oxoacyl- and enoyl-reducing) (rxn31275_c), EC 1.3.1.9, 2.3.1.86
   Myristoyl-ACP + NAD <-> (2E)-Tetradecenoyl-[acp] + NADH + 2 H+  (cytosol)
   Genes: stk:STP_0206 or bhf:C3V43_13265 or bhl:Bache_1332

22. Fatty-Acid Synthase (rxn31326_c), EC 2.3.1.85, 2.3.1.86, 4.2.1.59
   HMA <-> H2O + (2E)-Tetradecenoyl-[acp]  (cytosol)
   Genes: bhl:Bache_1385

23. C-acyltransferase(decarboxylating, oxoacyl- and enoyl-reducing and (rxn30116_c), EC 1.3.1.10, 2.3.1.85
   NADP + Myristoyl-ACP <-> NADPH + 2 H+ + (2E)-Tetradecenoyl-[acp]  (cytosol)
   Genes: bhl:Bache_1332

24. Fatty-Acid Synthase (rxn31323_c), EC 2.3.1.85, 2.3.1.86, 4.2.1.58
   (R)-3-Hydroxyoctanoyl-[acyl-carrier protein] <-> H2O + (2E)-Octenoyl-[acp]  (cytosol)
   Genes: bhl:Bache_1385

25. Trans Oct-2-Enoyl-[Acp] Reductase (rxn25746_c), EC 1.3.1.9, 2.3.1.86
   NAD + Octanoyl-ACP <-> (2E)-Octenoyl-[acp] + NADH + H+  (cytosol)
   Genes: stk:STP_0206 or bhf:C3V43_13265 or bhl:Bache_1332

26. Enoyl-[Acyl-Carrier-Protein] Reductase (Nadph) (N-C8:0) (rxn34718_c), EC 1.3.1.10, 1.3.1.39, 2.3.1.85
   NADPH + H+ + (2E)-Octenoyl-[acp] <-> NADP + Octanoyl-ACP  (cytosol)
   Genes: bhl:Bache_1332

27. Fatty-Acid Synthase (rxn31322_c), EC 2.3.1.85, 2.3.1.86, 4.2.1.58
   D-3-Hydroxyhexanoyl-[acp] <-> H2O + (2E)-Hexenoyl-[acp]  (cytosol)
   Genes: bhl:Bache_1385

28. Trans Hex-2-Enoyl-[Acp]-Reductase (rxn25745_c), EC 1.3.1.9, 2.3.1.86
   Hexanoyl-ACP + NAD <-> (2E)-Hexenoyl-[acp] + NADH + H+  (cytosol)
   Genes: stk:STP_0206 or bhf:C3V43_13265 or bhl:Bache_1332

29. Enoyl-[Acyl-Carrier-Protein] Reductase (Nadph) (N-C6:0) (rxn34717_c), EC 1.3.1.10, 1.3.1.39, 2.3.1.85
   NADPH + H+ + (2E)-Hexenoyl-[acp] <-> NADP + Hexanoyl-ACP  (cytosol)
   Genes: bhl:Bache_1332

30. Fatty-Acid Synthase (rxn31324_c), EC 2.3.1.85, 2.3.1.86, 4.2.1.58
   (R)-3-Hydroxydecanoyl-[acyl-carrier protein] <-> H2O + H+ + (2E)-Decenoyl-[acp]  (cytosol)
   Genes: bhl:Bache_1385

31. 2enoyl-acp reductase (c10:0) (rxn31272_c), EC 1.3.1.9, 2.3.1.86
   NAD + Decanoyl-ACP <-> (2E)-Decenoyl-[acp] + NADH + 2 H+  (cytosol)
   Genes: stk:STP_0206 or bhf:C3V43_13265 or bhl:Bache_1332

32. Enoyl-[Acyl-Carrier-Protein] Reductase (Nadph) (N-C10:0) (rxn34709_c), EC 1.3.1.10, 2.3.1.85
   NADPH + 2 H+ + (2E)-Decenoyl-[acp] <-> NADP + Decanoyl-ACP  (cytosol)
   Genes: bhl:Bache_1332

33. Crotonoyl-[Acyl-Carrier-Protein] Hydratase (rxn31321_c), EC 4.2.1.58
   (R)-3-Hydroxybutanoyl-[acyl-carrier protein] <-> H2O + But-2-enoyl-[acyl-carrier protein]  (cytosol)
   Genes: bhl:Bache_1385

34. 2enoyl-acp reductase (c4:0) (rxn31253_c), EC 1.3.1.9, 2.3.1.86
   Butyryl-ACP + NAD <-> But-2-enoyl-[acyl-carrier protein] + NADH + 2 H+  (cytosol)
   Genes: stk:STP_0206 or bhf:C3V43_13265 or bhl:Bache_1332

35. Enoyl-[Acyl-Carrier-Protein] Reductase (Nadph) (N-C4:0) (rxn34716_c), EC 1.3.1.10
   NADPH + 2 H+ + But-2-enoyl-[acyl-carrier protein] <-> NADP + Butyryl-ACP  (cytosol)
   Genes: bhl:Bache_1332

36. Fatty-Acid Synthase (rxn31325_c), EC 2.3.1.85, 2.3.1.86, 4.2.1.58
   D-3-Hydroxydodecanoyl-[acp] <-> H2O + (2E)-Dodecenoyl-[acp]  (cytosol)
   Genes: bhl:Bache_1385

37. Trans Dodec-2-Enoyl-[Acp] Reductase (rxn25749_c), EC 1.3.1.9, 2.3.1.86
   NAD + Dodecanoyl-ACP <-> (2E)-Dodecenoyl-[acp] + NADH + 2 H+  (cytosol)
   Genes: stk:STP_0206 or bhf:C3V43_13265 or bhl:Bache_1332

38. Enoyl-[Acyl-Carrier-Protein] Reductase (Nadph) (N-C12:0) (rxn34710_c), EC 1.3.1.10, 1.3.1.39, 2.3.1.85
   NADPH + 2 H+ + (2E)-Dodecenoyl-[acp] <-> NADP + Dodecanoyl-ACP  (cytosol)
   Genes: bhl:Bache_1332

39. Fatty-Acid Synthase (rxn31327_c), EC 2.3.1.85, 2.3.1.86, 4.2.1.61
   2 H+ + R-3-hydroxypalmitoyl-acyl-carrierprotein- <-> H2O + (2E)-Hexadecenoyl-[acp]  (cytosol)
   Genes: bhl:Bache_1385

40. 2enoyl-acp reductase (c16:0) (rxn31277_c), EC 1.3.1.9, 2.3.1.86
   hexadecanoyl-acp + NAD <-> (2E)-Hexadecenoyl-[acp] + NADH + H+  (cytosol)
   Genes: stk:STP_0206 or bhf:C3V43_13265 or bhl:Bache_1332

41. Hexadecanoyl-[Acyl-Carrier Protein:Malonyl-Coa (rxn31887_c), EC 1.3.1.10, 2.3.1.85
   NADPH + H+ + (2E)-Hexadecenoyl-[acp] <-> NADP + hexadecanoyl-acp  (cytosol)
   Genes: bhl:Bache_1332

42. ACCOACr (rxn38011_c), EC 6.4.1.2
   ATP + Acetyl-CoA + H2CO3 -> ADP + Phosphate + H+ + Malonyl-CoA  (cytosol)
   Genes: bhl:Bache_2227

Genes: mare:EJ994_05395, bun:Bun01g_12090, parc:CI960_01305, marr:BKP56_05530, hhy:Halhy_1942, elt:FGE20_07065, bun:Bun01g_37750, parc:CI960_01310, bun:Bun01g_23340, bli:BL01325, bun:Bun01g_00100, cdy:F3K33_18190, bhl:Bache_2173, bhl:Bache_0451, bun:Bun01g_27360, stk:STP_0206, bhf:C3V43_13265, bhl:Bache_1332, bhl:Bache_1385, bun:Bun01g_09700, bhl:Bache_2227